AGORA2 Streptococcus agalactiae FSL S3 337: Vitamin B6 metabolism
Organism: Streptococcus agalactiae FSL S3 337
6 reactions and 6 genes.

1. Pyridoxine biosynthesis glutamine amidotransferase (PLPS), EC 2.4.2.-
   Glyceraldehyde 3-phosphate + L-glutamine + D-ribulose 5-phosphate(2-) → L-glutamate + 3 Water + proton + hydrogenphosphate + Pyridoxal 5-phosphate  (cytosol)

2. O-Phospho-4-hydroxy-L-threonine:2-oxoglutarate aminotransferase (OHPBAT), EC 2.6.1.52
   L-glutamate + 2-Oxo-3-hydroxy-4-phosphobutanoate ⇌ 2-Oxoglutarate + O-Phospho-4-hydroxy-L-threonine  (cytosol)
   Genes: 1154795.3.1770.peg

3. 4-Hydroxy-L-threonine synthase (4HTHRS), EC 4.2.3.1
   Water + O-Phospho-4-hydroxy-L-threonine → 4-Hydroxy-L-threonine + hydrogenphosphate  (cytosol)
   Genes: WP_001029133.1 or SAG0037_RS114110

4. Pyridoxamine Kinase (PYDAMK), EC 2.7.1.35
   ATP + Pyridoxamine → ADP + proton + Pyridoxamine 5-phosphate  (cytosol)
   Genes: SAG0037_RS119850 or thrB

5. Pyridoxal Kinase (PYDXK), EC 2.7.1.35
   ATP + Pyridoxal → ADP + proton + Pyridoxal 5-phosphate  (cytosol)
   Genes: 1154795.3.1984_12.peg

6. Pyridoxine Kinase (PYDXNK), EC 2.7.1.35
   ATP + Pyridoxine → ADP + proton + Pyridoxine 5-phosphate  (cytosol)
   Genes: SAG0037_RS119850 or thrB

Genes: WP_001029133.1, SAG0037_RS114110, 1154795.3.1770.peg, SAG0037_RS119850, thrB, 1154795.3.1984_12.peg